One subsystem of Path2Models BMID000000141784, a genome-scale metabolic model of Legionella pneumophila subsp. pneumophila ATCC 43290: 70 reactions and 42 genes.
The model assigns no subsystems; reactions are grouped by the KEGG pathway of their KEGG reaction, so a group may be only a fragment of its pathway. Arrows are two-way because the pipeline did not curate directions.

reaction | equation | compartment | EC | gene rule | PMID
ATP:UMP phosphotransferase | UDP + ADP ⇌ ATP + UMP(2-) | intracellular | 2.7.4.14, 2.7.4.22, 2.7.4.25, 2.7.4.4 | lp12_1650 or lp12_1358 | -
UDP phosphohydrolase | UDP + H2O ⇌ H(+) + UMP(2-) + phosphate | intracellular | 3.1.3.31, 3.6.1.15, 3.6.1.22, 3.6.1.42, 3.6.1.5, 3.6.1.6, 3.6.1.9, 3.6.4.9 | lp12_0993 | -
UMP:diphosphate phospho-alpha-D-ribosyltransferase | uracil + 5-phosphoribosyl diphosphate ⇌ diphosphate(3-) + UMP(2-) | intracellular | 2.4.2.9 | lp12_2235 | -
Orotidine-5'-phosphate:diphosphate phospho-alpha-D-ribosyl-transferase | orotate + 5-phosphoribosyl diphosphate ⇌ diphosphate(3-) + orotidine 5'-phosphate(3-) | intracellular | 2.4.2.10 | lp12_1185 | -
orotidine-5'-phosphate carboxy-lyase (UMP-forming) | H(+) + orotidine 5'-phosphate(3-) ⇌ CO(2) + UMP(2-) | intracellular | 4.1.1.23 | lp12_1363 | -
ATP:uridine 5'-phosphotransferase | H(+) + ADP + UMP(2-) ⇌ uridine + ATP | intracellular | 2.7.1.48 | lp12_1145 or lp12_1792 | -
UTP:uridine 5'-phosphotransferase | 2 H(+) + UDP + UMP(2-) ⇌ UTP (3-) + uridine | intracellular | 2.7.1.48 | lp12_1145 or lp12_1792 | -
GTP:uridine 5'-phosphotransferase | H(+) + uridine + GTP ⇌ H(+) + GDP(2-) + UMP(2-) | intracellular | 2.7.1.48 | lp12_1145 or lp12_1792 | -
GTP:cytidine 5'-phosphotransferase | H(+) + cytidine + GTP ⇌ H(+) + GDP(2-) + CMP | intracellular | 2.7.1.-, 2.7.1.48 | lp12_1145 or lp12_1792 | -
ITP:uridine 5'-phosphotransferase | 2 H(+) + UMP(2-) + IDP ⇌ uridine + ITP(3-) | intracellular | 2.7.1.48 | lp12_1145 or lp12_1792 | -
ITP:cytidine 5'-phosphotransferase | 2 H(+) + CMP + IDP ⇌ cytidine + ITP(3-) | intracellular | 2.7.1.48 | lp12_1145 or lp12_1792 | -
ATP:cytidine 5'-phosphotransferase | H(+) + CMP + ADP ⇌ ATP + cytidine | intracellular | 2.7.1.-, 2.7.1.48, 2.7.1.76 | lp12_1145 or lp12_1792 | -
UTP:cytidine 5'-phosphotransferase | 2 H(+) + UDP + CMP ⇌ UTP (3-) + cytidine | intracellular | 2.7.1.48 | lp12_1145 or lp12_1792 | -
dATP:cytidine 5'-phosphotransferase | H(+) + CMP + dADP ⇌ dATP + cytidine | intracellular | 2.7.1.48 | lp12_1145 or lp12_1792 | -
dGTP:cytidine 5'-phosphotransferase | 2 H(+) + CMP + dGDP ⇌ cytidine + dGTP(3-) | intracellular | 2.7.1.48 | lp12_1145 or lp12_1792 | -
dTTP:cytidine 5'-phosphotransferase | 2 H(+) + dTDP + CMP ⇌ cytidine + dTTP(3-) | intracellular | 2.7.1.48 | lp12_1145 or lp12_1792 | -
dCTP:cytidine 5'-phosphotransferase | 2 H(+) + CMP + dCDP ⇌ cytidine + dCTP(3-) | intracellular | 2.7.1.48 | lp12_1145 or lp12_1792 | -
dUTP:cytidine 5'-phosphotransferase | 2 H(+) + CMP + dUDP ⇌ cytidine + dUTP(3-) | intracellular | 2.7.1.48 | lp12_1145 or lp12_1792 | -
Cytidine-5'-monophosphate phosphohydrolase | H2O + CMP ⇌ cytidine + phosphate | intracellular | 3.1.3.1, 3.1.3.2, 3.1.3.5 | lp12_1219 or lp12_2670 | -
Cytidine aminohydrolase | H(+) + H2O + cytidine ⇌ NH4(+) + uridine | intracellular | 3.5.4.5 | lp12_1373 | -
CTP aminohydrolase | H(+) + H2O + CTP(3-) ⇌ UTP (3-) + NH4(+) | intracellular | 3.5.4.13 | lp12_2948 | -
UTP:ammonia ligase (ADP-forming) | 2 H(+) + CTP(3-) + ADP + phosphate ⇌ UTP (3-) + NH4(+) + ATP | intracellular | 6.3.4.2 | lp12_1162 | -
dCTP aminohydrolase | H(+) + H2O + dCTP(3-) ⇌ NH4(+) + dUTP(3-) | intracellular | 3.5.4.13, 3.5.4.14 | lp12_2948 | -
dUTP:uridine 5'-phosphotransferase | 2 H(+) + dUDP + UMP(2-) ⇌ uridine + dUTP(3-) | intracellular | 2.7.1.48 | lp12_1145 or lp12_1792 | -
dUTP nucleotidohydrolase | H2O + dUTP(3-) ⇌ H(+) + diphosphate(3-) + dUMP | intracellular | 3.6.1.19, 3.6.1.23 | lp12_2479 or lp12_2476 | -
ATP:dUMP phosphotransferase | dUDP + ADP ⇌ dUMP + ATP | intracellular | 2.7.4.14, 2.7.4.22, 2.7.4.25, 2.7.4.4, 2.7.4.9, 2.7.4.- | lp12_1337 | -
ATP:deoxyuridine 5'-phosphotransferase | H(+) + dUMP + ADP ⇌ ATP + 2'-deoxyuridine | intracellular | 2.7.1.21, 2.7.1.76 | lp12_0644 | -
Deoxycytidine aminohydrolase | H(+) + H2O + 2'-deoxycytidine ⇌ NH4(+) + 2'-deoxyuridine | intracellular | 3.5.4.14, 3.5.4.5 | lp12_1373 | -
5,10-Methylenetetrahydrofolate:dUMP C-methyltransferase | (6R)-5,10-methylenetetrahydrofolate + dUMP ⇌ dTMP + dihydrofolate(2-) | intracellular | 2.1.1.45 | lp12_2857 | -
ATP:dTMP phosphotransferase | dTDP + ADP ⇌ dTMP + ATP | intracellular | 2.7.4.12, 2.7.4.9 | lp12_1337 | -
dTDP phosphohydrolase | dTDP + H2O ⇌ H(+) + dTMP + phosphate | intracellular | 3.1.3.2, 3.6.1.15, 3.6.1.5 | lp12_0993 | -
Thymidylate 5'-phosphohydrolase | H2O + dTMP ⇌ thymidine + phosphate | intracellular | 3.1.3.35, 3.1.3.5 | lp12_1219 or lp12_2670 | -
ATP:thymidine 5'-phosphotransferase | H(+) + dTMP + ADP ⇌ ATP + thymidine | intracellular | 2.7.1.21 | lp12_0644 | -
UTP:RNA uridylyltransferase | diphosphate(3-) + A 3'-phosphopolynucleotide ⇌ UTP (3-) + A 3'-phosphopolynucleotide | intracellular | 2.7.7.48, 2.7.7.52, 2.7.7.6 | lp12_0323 or lp12_0324 or lp12_0355 or lp12_1950 | -
polyribonucleotide:phosphate uridylyltransferase | UDP + A 3'-phosphopolynucleotide ⇌ A 3'-phosphopolynucleotide + phosphate | intracellular | 2.7.7.8 | lp12_2759 | -
CTP:RNA cytidylyltransferase (DNA-directed) | A 3'-phosphopolynucleotide + CTP(3-) ⇌ diphosphate(3-) + A 3'-phosphopolynucleotide | intracellular | 2.7.7.48, 2.7.7.6 | lp12_0323 or lp12_0324 or lp12_0355 or lp12_1950 | -
polyribonucleotide:phosphate cytidylyltransferase | CDP + A 3'-phosphopolynucleotide ⇌ A 3'-phosphopolynucleotide + phosphate | intracellular | 2.7.7.8 | lp12_2759 | -
Deoxycytidine triphosphate:DNA deoxynucleotidyltransferase (DNA-directed) | diphosphate(3-) + DNA ⇌ dCTP(3-) + DNA | intracellular | 2.7.7.7 | lp12_0002 or lp12_0100 or lp12_0984 or lp12_1284 or lp12_1322 or lp12_1338 or lp12_2625 or lp12_2745 | -
dCTP:uridine 5'-phosphotransferase | 2 H(+) + dCDP + UMP(2-) ⇌ uridine + dCTP(3-) | intracellular | 2.7.1.48 | lp12_1145 or lp12_1792 | -
ATP:dCDP phosphotransferase | H(+) + ATP + dCDP ⇌ dCTP(3-) + ADP | intracellular | 2.7.4.6 | lp12_1486 | -
dATP:uridine 5'-phosphotransferase | H(+) + dADP + UMP(2-) ⇌ dATP + uridine | intracellular | 2.7.1.48 | lp12_1145 or lp12_1792 | -
dGTP:uridine 5'-phosphotransferase | 2 H(+) + dGDP + UMP(2-) ⇌ uridine + dGTP(3-) | intracellular | 2.7.1.48 | lp12_1145 or lp12_1792 | -
dTTP:uridine 5'-phosphotransferase | 2 H(+) + dTDP + UMP(2-) ⇌ uridine + dTTP(3-) | intracellular | 2.7.1.48 | lp12_1145 or lp12_1792 | -
deoxythymidine triphosphate:DNA deoxynucleotidyltransferase (DNA-directed) | diphosphate(3-) + DNA ⇌ dTTP(3-) + DNA | intracellular | 2.7.7.7 | lp12_0002 or lp12_0100 or lp12_0984 or lp12_1284 or lp12_1322 or lp12_1338 or lp12_2625 or lp12_2745 | -
ATP:dTDP phosphotransferase | H(+) + dTDP + ATP ⇌ dTTP(3-) + ADP | intracellular | 2.7.4.6 | lp12_1486 | -
dTTP nucleotidohydrolase | H2O + dTTP(3-) ⇌ H(+) + dTDP + phosphate | intracellular | 3.6.1.15, 3.6.1.39, 3.6.1.5 | lp12_0993 | -
Uridine 5'-monophosphate phosphohydrolase | H2O + UMP(2-) ⇌ uridine + phosphate | intracellular | 3.1.3.1, 3.1.3.2, 3.1.3.25, 3.1.3.31, 3.1.3.5, 3.1.4.16 | lp12_1219 or lp12_2670 | -
Uridine:phosphate alpha-D-ribosyltransferase | uridine + phosphate ⇌ uracil + alpha-D-ribose 1-phosphate(2-) | intracellular | 2.4.2.2, 2.4.2.3 | lp12_1354 | -
uracil hydro-lyase (adding D-ribose 5-phosphate;pseudouridine-5'-phosphate-forming) | H2O + pseudouridine 5'-phosphate(2-) ⇌ uracil + D-ribose 5-phosphate | intracellular | 3.2.-.-, 4.2.1.70 | lp12_1867 | -
Uridine triphosphate pyrophosphohydrolase | H(+) + diphosphate(3-) + UMP(2-) ⇌ UTP (3-) + H2O | intracellular | 3.1.3.31, 3.1.4.1, 3.6.1.19, 3.6.1.23, 3.6.1.8, 3.6.1.9 | lp12_2476 | -
ATP:UDP phosphotransferase | H(+) + UDP + ATP ⇌ UTP (3-) + ADP | intracellular | 2.7.4.6 | lp12_1486 | -
UTP:L-glutamine amido-ligase (ADP-forming) | 2 H(+) + CTP(3-) + ADP + L-glutamate + phosphate ⇌ UTP (3-) + H2O + ATP + L-glutamine zwitterion | intracellular | 6.3.4.2 | lp12_1162 | -
hydrogen-carbonate:L-glutamine amido-ligase (ADP-forming, carbamate-phosphorylating) | H2O + 2 ATP + L-glutamine zwitterion + bicarbonate ⇌ 2 H(+) + carbamoyl phosphate(2-) + 2 ADP + L-glutamate + phosphate | intracellular | 6.3.5.5 | lp12_1964 or lp12_2618 | -
carbamoyl-phosphate:L-aspartate carbamoyltransferase | H(+) + N-carbamoyl-L-aspartate(2-) + phosphate ⇌ carbamoyl phosphate(2-) + L-aspartate(1-) | intracellular | 2.1.3.2 | lp12_0593 | -
UTP phosphohydrolase | H(+) + H(+) + UDP + phosphate ⇌ UTP (3-) + H2O | intracellular | 3.1.3.31, 3.1.3.8, 3.6.1.15, 3.6.1.28, 3.6.1.3, 3.6.1.39, 3.6.1.5, 3.6.1.6, 3.6.1.9, 3.6.3.44, 3.6.4.1, 3.6.4.12, 3.6.4.13, 3.6.4.2, 3.6.4.8, 3.6.4.9 | lp12_0993 | -
ATP:dUDP phosphotransferase | H(+) + ATP + dUDP ⇌ dUTP(3-) + ADP | intracellular | 2.7.4.6 | lp12_1486 | -
(S)-dihydroorotate:fumarate oxidoreductase | orotate + succinate(2-) ⇌ (S)-dihydroorotate + fumarate(2-) | intracellular | 1.3.98.1 | lp12_1760 | -
(S)-dihydroorotate amidohydrolase | H2O + (S)-dihydroorotate ⇌ H(+) + N-carbamoyl-L-aspartate(2-) | intracellular | 3.5.2.3 | lp12_2955 | -
(S)-dihydroorotate:quinone oxidoreductase | orotate + a quinol ⇌ a quinone + (S)-dihydroorotate | intracellular | 1.3.5.2 | lp12_1760 | -
(S)-dihydroorotate:NAD+ oxidoreductase | H(+) + NADH(2-) + orotate ⇌ (S)-dihydroorotate + NAD(+) | intracellular | 1.3.1.14, 1.3.3.2, 1.3.99.11 | lp12_1760 | -
2'-Deoxyuridine 5'-diphosphate:oxidized-thioredoxin 2'-oxidoreductase | thioredoxin + UDP ⇌ thioredoxin disulfide + H2O + dUDP | intracellular | 1.17.4.1 | lp12_1712 or lp12_1713 | -
NADPH:oxidized-thioredoxin oxidoreductase | H(+) + thioredoxin disulfide + NADPH ⇌ thioredoxin + NADP(+) | intracellular | 1.6.4.5, 1.8.1.9 | lp12_1705 | -
2'-Deoxycytidine diphosphate:oxidized-thioredoxin 2'-oxidoreductase | thioredoxin + CDP ⇌ thioredoxin disulfide + H2O + dCDP | intracellular | 1.17.4.1 | lp12_1712 or lp12_1713 | -
ATP:dCMP phosphotransferase | dCDP + ADP ⇌ dCMP(2-) + ATP | intracellular | 2.7.4.14, 2.7.4.25, 2.7.4.- | lp12_1358 | -
2'-Deoxycytidine 5'-monophosphate phosphohydrolase | H2O + dCMP(2-) ⇌ 2'-deoxycytidine + phosphate | intracellular | 3.1.3.-, 3.1.3.5 | lp12_1219 or lp12_2670 | -
dCDP nucleotidohydrolase | H2O + dCDP ⇌ H(+) + dCMP(2-) + phosphate | intracellular | 3.6.1.12, 3.6.1.15, 3.6.1.19, 3.6.1.6, 3.6.1.9 | lp12_1358 | -
CTP phosphohydrolase | H2O + CTP(3-) ⇌ H(+) + CDP + phosphate | intracellular | 3.1.3.2, 3.1.3.8, 3.1.4.16, 3.1.4.37, 3.6.1.15, 3.6.1.28, 3.6.1.3, 3.6.1.5, 3.6.1.6, 3.6.1.9, 3.6.3.44, 3.6.4.1, 3.6.4.12, 3.6.4.13, 3.6.4.2, 3.6.4.8, 3.6.4.9 | lp12_0993 | -
ATP:CDP phosphotransferase | H(+) + CDP + ATP ⇌ CTP(3-) + ADP | intracellular | 2.7.4.3, 2.7.4.6 | lp12_1486 | -
CDP phosphohydrolase | H2O + CDP ⇌ H(+) + CMP + phosphate | intracellular | 3.1.3.2, 3.1.3.31, 3.1.4.16, 3.1.4.37, 3.6.1.15, 3.6.1.5, 3.6.1.6, 3.6.1.9, 3.6.4.9 | lp12_0993 | -
ATP:CMP phosphotransferase | CDP + ADP ⇌ ATP + CMP | intracellular | 2.7.4.14, 2.7.4.25, 2.7.4.3 | lp12_1358 | -

Genes: lp12_1712, lp12_1713, lp12_1650, lp12_1358, lp12_1964, lp12_2618, lp12_0593, lp12_2955, lp12_1760, lp12_1185, lp12_2759, lp12_0323, lp12_0324, lp12_0355, lp12_1950, lp12_1486, lp12_2948, lp12_1162, lp12_0993, lp12_2235, lp12_1145, lp12_1792, lp12_1219, lp12_2670, lp12_1354, lp12_1373, lp12_1705, lp12_0002, lp12_0100, lp12_0984, lp12_1284, lp12_1322, lp12_1338, lp12_2625, lp12_2745, lp12_2479, lp12_2476, lp12_1337, lp12_0644, lp12_2857, lp12_1363, lp12_1867

Subsystem: Pyrimidine metabolism